One subsystem of EMBL GEMs Bacteroides fragilis YCH46, a genome-scale metabolic model of Bacteroides fragilis YCH46: 67 reactions and 51 genes.
The model file names no subsystems; reactions are grouped by the subsystem or pathway that their identifiers have in BiGG, VMH, KEGG or MetaCyc, so a group may be only a fragment of its pathway.

1. 2 Phosphoglycolate transport inout via proton symport
   H+ [extracellular space] + 2-Phosphoglycolate [extracellular space] ⇌ 2-Phosphoglycolate [cytosol] + H+ [cytosol]

2. 3  AMP transport inout via proton symport
   3'-AMP [extracellular space] + H+ [extracellular space] ⇌ H+ [cytosol] + 3'-AMP [cytosol]

3. 3  CMP transport in via proton symport
   3'-cmp [extracellular space] + H+ [extracellular space] ⇌ H+ [cytosol] + 3'-cmp [cytosol]

4. Guanosine 3  phsophate transport inout via proton symport
   3'-GMP [extracellular space] + H+ [extracellular space] ⇌ H+ [cytosol] + 3'-GMP [cytosol]

5. 3  UMP transport in via proton symport
   3'-UMP [extracellular space] + H+ [extracellular space] ⇌ H+ [cytosol] + 3'-UMP [cytosol]

6. L arabinitol transport via passive diffusion
   L Arabinitol [extracellular space] ⇌ L Arabinitol [cytosol]

7. Adenosine transport in via proton symport
   Adenosine [extracellular space] + H+ [extracellular space] → Adenosine [cytosol] + H+ [cytosol]
   Genes: YP_098311.1

8. Agmatine/putrescine antiporter (periplasm)
   Putrescine [cytosol] + Agmatine [periplasm] ⇌ Agmatine [cytosol] + Putrescine [periplasm]

9. L-arabinose transport via proton symport
   L-Arabinose [extracellular space] + H+ [extracellular space] ⇌ L-Arabinose [cytosol] + H+ [cytosol]
   Genes: YP_098133.1 or YP_101656.1

10. L asparagine reversible transport via proton symport
   L-Asparagine [extracellular space] + H+ [extracellular space] ⇌ L-Asparagine [cytosol] + H+ [cytosol]
   Genes: YP_101491.1

11. L aspartate reversible transport via proton symport
   L-Aspartate [extracellular space] + H+ [extracellular space] ⇌ L-Aspartate [cytosol] + H+ [cytosol]
   Genes: YP_101491.1

12. Cadmium transport out via ABC system, EC 3.6.3.46
   ATP [cytosol] + Cadmium [cytosol] + H2O [cytosol] → ADP [cytosol] + H+ [cytosol] + Phosphate [cytosol] + Cadmium [extracellular space]
   Genes: YP_098580.1

13. Cadminum transport out via antiport
   Cadmium [cytosol] + H+ [extracellular space] + Potassium [extracellular space] → H+ [cytosol] + Potassium [cytosol] + Cadmium [extracellular space]
   Genes: YP_099966.1

14. Choline sulfate transport in via ABC system
   ATP [cytosol] + H2O [cytosol] + Choline sulfate [extracellular space] → ADP [cytosol] + H+ [cytosol] + Phosphate [cytosol] + Choline sulfate [cytosol]

15. Cobalt (Co+2) transport via diffusion (extracellular to cytoplasm)
   Co2+ [cytosol] ⇌ Co2+ [extracellular space]
   Genes: YP_098550.1

16. Copper export via ATPase, EC 3.6.3.4
   ATP [cytosol] + Cu2+ [cytosol] + H2O [cytosol] → ADP [cytosol] + H+ [cytosol] + Phosphate [cytosol] + Cu2+ [extracellular space]
   Genes: YP_099313.1

17. Cys Gly transport in via symport
   Cys-Gly [extracellular space] + H+ [extracellular space] → Cys-Gly [cytosol] + H+ [cytosol]

18. Cytidine transport in via proton symport
   Cytidine [extracellular space] + H+ [extracellular space] → Cytidine [cytosol] + H+ [cytosol]
   Genes: YP_098311.1

19. D-alanine transport via proton symport
   D-Alanine [extracellular space] + H+ [extracellular space] ⇌ D-Alanine [cytosol] + H+ [cytosol]
   Genes: YP_100853.1

20. Dodecanoate transport via proton symport
   Dodecanoate (n-C12:0) [periplasm] + H+ [periplasm] → Dodecanoate (n-C12:0) [cytosol] + H+ [cytosol]

21. Dihydroxyacetone transport via facilitated diffusion
   Dihydroxyacetone [extracellular space] ⇌ Dihydroxyacetone [cytosol]

22. Iron (II) transport via ABC system
   ATP [cytosol] + H2O [cytosol] + Fe2+ [extracellular space] → ADP [cytosol] + Fe2+ [cytosol] + H+ [cytosol] + Phosphate [cytosol]
   Genes: YP_098405.1 or YP_101364.1

23. Iron  III  dicitrate transport via ABC system
   ATP [cytosol] + H2O [cytosol] + 2 Citrate [extracellular space] + Fe3+ [extracellular space] → ADP [cytosol] + 2 Citrate [cytosol] + Fe3+ [cytosol] + H+ [cytosol] + Phosphate [cytosol]
   Genes: YP_098255.1 or YP_099205.1

24. D galactose transport in via proton symport
   D-Galactose [extracellular space] + H+ [extracellular space] → D-Galactose [cytosol] + H+ [cytosol]
   Genes: YP_100628.1 or YP_101656.1

25. Galactitol transport via PEP:Pyr PTS
   Phosphoenolpyruvate [cytosol] + Galactitol [extracellular space] → Galactitol 1-phosphate [cytosol] + Pyruvate [cytosol]

26. D-galacturonate transport via proton symport, reversible
   D-Galacturonate [extracellular space] + H+ [extracellular space] ⇌ D-Galacturonate [cytosol] + H+ [cytosol]
   Genes: YP_098170.1

27. D-glucuronate transport via proton symport, reversible
   D-Glucuronate [extracellular space] + H+ [extracellular space] ⇌ D-Glucuronate [cytosol] + H+ [cytosol]
   Genes: YP_098170.1

28. Glucan transport via ATP transporter
   ATP [cytosol] + H2O [cytosol] + Beta-1,3/1,4-glucan (Barley, n=6, Glc beta1->3,4 Glc) [extracellular space] → ADP [cytosol] + H+ [cytosol] + Phosphate [cytosol] + Beta-1,3/1,4-glucan (Barley, n=6, Glc beta1->3,4 Glc) [cytosol]

29. Glucan transport via ATP transporter
   ATP [cytosol] + H2O [cytosol] + Beta-1,3/1,4-glucan (Barley, n=4, Glc beta1->3,4 Glc) [extracellular space] → ADP [cytosol] + H+ [cytosol] + Phosphate [cytosol] + Beta-1,3/1,4-glucan (Barley, n=4, Glc beta1->3,4 Glc) [cytosol]

30. L glutamate transport via proton symport  reversible
   L-Glutamate [extracellular space] + H+ [extracellular space] ⇌ L-Glutamate [cytosol] + H+ [cytosol]
   Genes: YP_099134.1

31. Glycine betaine transport via ABC system
   ATP [cytosol] + H2O [cytosol] + Glycine betaine [extracellular space] → ADP [cytosol] + Glycine betaine [cytosol] + H+ [cytosol] + Phosphate [cytosol]
   Genes: YP_100612.1 and YP_100613.1 and YP_100614.1

32. Glycine betaine transport via proton symport, reversible
   Glycine betaine [extracellular space] + H+ [extracellular space] ⇌ Glycine betaine [cytosol] + H+ [cytosol]

33. Hexadecanoate transport via proton symport
   H+ [periplasm] + Hexadecanoate (n-C16:0) [periplasm] → H+ [cytosol] + Hexadecanoate (n-C16:0) [cytosol]
   Genes: YP_101485.1

34. Inosine transport in via proton symport
   H+ [extracellular space] + Inosine [extracellular space] → H+ [cytosol] + Inosine [cytosol]
   Genes: YP_098311.1

35. Potassium ABC transporter, EC 3.6.3.12
   ATP [cytosol] + H2O [cytosol] + Potassium [extracellular space] → ADP [cytosol] + H+ [cytosol] + Potassium [cytosol] + Phosphate [cytosol]
   Genes: YP_097861.1 and YP_097862.1 and YP_097863.1

36. Potassium transport via uniport (facilitated diffusion)
   Potassium [extracellular space] → Potassium [cytosol]
   Genes: YP_100843.1

37. Laminoribiose transport via ABC-transporter
   ATP [cytosol] + H2O [cytosol] + Laminaribiose [extracellular space] → ADP [cytosol] + H+ [cytosol] + Phosphate [cytosol] + Laminaribiose [cytosol]

38. Malate HNa lactate antiporter
   L-Lactate [cytosol] + Sodium [cytosol] + 2 H+ [extracellular space] + L-Malate [extracellular space] → 2 H+ [cytosol] + L-Malate [cytosol] + L-Lactate [extracellular space] + Sodium [extracellular space]
   Genes: YP_098695.1

39. L malate reversible transport via proton symport
   H+ [extracellular space] + L-Malate [extracellular space] ⇌ H+ [cytosol] + L-Malate [cytosol]
   Genes: YP_101491.1

40. Malate transport via diffusion (periplasm to cytosol)
   H+ [periplasm] + L-Malate [periplasm] ⇌ H+ [cytosol] + L-Malate [cytosol]

41. Mannotetraose transport via ABC transporter
   ATP [cytosol] + H2O [cytosol] + Mannotetraose [extracellular space] → ADP [cytosol] + H+ [cytosol] + Phosphate [cytosol] + Mannotetraose [cytosol]

42. Magnesium transport via ABC system, EC 3.6.3.2
   ATP [cytosol] + H2O [cytosol] + Magnesium [extracellular space] → ADP [cytosol] + H+ [cytosol] + Magnesium [cytosol] + Phosphate [cytosol]
   Genes: YP_097574.1

43. Magnesium transport in/out via permease (no H+)
   Magnesium [extracellular space] → Magnesium [cytosol]
   Genes: YP_098062.1 or YP_098550.1

44. Manganese transport via ABC system, EC 3.6.3.35
   ATP [cytosol] + H2O [cytosol] + Mn2+ [extracellular space] → ADP [cytosol] + H+ [cytosol] + Mn2+ [cytosol] + Phosphate [cytosol]
   Genes: YP_097362.1 and YP_097363.1 and YP_098006.1

45. Manganese transport in via proton symport
   H+ [extracellular space] + Mn2+ [extracellular space] → H+ [cytosol] + Mn2+ [cytosol]
   Genes: YP_099844.1

46. Nickel transport via ABC system, EC 3.6.3.24
   ATP [cytosol] + H2O [cytosol] + Nickel [extracellular space] → ADP [cytosol] + H+ [cytosol] + Nickel [cytosol] + Phosphate [cytosol]

47. O-antigen unit (O5) translocase
   H+ [periplasm] + Undecaprenyl diphosphate galactose-rhamnose-mannose-abequose-acetyl [cytosol] → H+ [cytosol] + Undecaprenyl diphosphate galactose-rhamnose-mannose-abequose-acetyl [periplasm]

48. O-antigen unit (O5) translocase
   Undecaprenyl diphosphate galactose-rhamnose-mannose-abequose-acetyl [periplasm] → Undecaprenyl diphosphate galactose-rhamnose-mannose-abequose-acetyl [extracellular space]

49. Octadecanoate transport via proton symport
   H+ [periplasm] + Octadecanoate (n-C18:0) [periplasm] → H+ [cytosol] + Octadecanoate (n-C18:0) [cytosol]

50. Octadecenoate transport via proton symport
   H+ [periplasm] + Octadecenoate (n-C18:1) [periplasm] → H+ [cytosol] + Octadecenoate (n-C18:1) [cytosol]

51. Phosphate transport via ABC system, EC 3.6.3.27
   ATP [cytosol] + H2O [cytosol] + Phosphate [extracellular space] → ADP [cytosol] + H+ [cytosol] + 2 Phosphate [cytosol]
   Genes: YP_100038.1 or (YP_100038.1 and YP_100039.1 and YP_100040.1 and YP_100041.1)

52. Phosphate transport in/out via three Na+ symporter
   3 Sodium [extracellular space] + Phosphate [extracellular space] → 3 Sodium [cytosol] + Phosphate [cytosol]
   Genes: YP_101623.1

53. L-proline transport via ABC system
   ATP [cytosol] + H2O [cytosol] + L-Proline [extracellular space] → ADP [cytosol] + H+ [cytosol] + Phosphate [cytosol] + L-Proline [cytosol]
   Genes: YP_100612.1 and YP_100613.1 and YP_100614.1

54. Raffinose transport in via proton symport
   H+ [extracellular space] + Raffinose [extracellular space] → H+ [cytosol] + Raffinose [cytosol]

55. Ferredoxin:NAD oxidoreductase ( 2 protons traslocation)
   3 H+ [cytosol] + NAD+ [cytosol] + Ferredoxin (reduced form 4:2) [cytosol] → NADH [cytosol] + 2 H+ [extracellular space] + Ferredoxin (oxidized form 4:2) [cytosol]
   Genes: YP_099877.1 and YP_099878.1 and YP_099879.1 and YP_099880.1 and YP_099881.1 and YP_099882.1

56. Sulfate transport in via proton symport
   H+ [extracellular space] + Sulfate [extracellular space] → H+ [cytosol] + Sulfate [cytosol]
   Genes: YP_097303.1

57. Spermidine transport via ABC system, EC 3.6.3.31
   ATP [cytosol] + H2O [cytosol] + Spermidine [extracellular space] → ADP [cytosol] + H+ [cytosol] + Phosphate [cytosol] + Spermidine [cytosol]
   Genes: YP_100004.1 and YP_100005.1 and YP_100006.1 and YP_100007.1

58. Thymidine transport in via proton symport
   H+ [extracellular space] + Thymidine [extracellular space] → H+ [cytosol] + Thymidine [cytosol]
   Genes: YP_098311.1

59. Tetradecanoate transport via proton symport
   H+ [periplasm] + Tetradecanoate (n-C14:0) [periplasm] → H+ [cytosol] + Tetradecanoate (n-C14:0) [cytosol]

60. Uracil transport in via proton symport
   H+ [extracellular space] + Uracil [extracellular space] → H+ [cytosol] + Uracil [cytosol]
   Genes: YP_099427.1

61. Xanthine transport in via proton symport
   H+ [extracellular space] + Xanthine [extracellular space] → H+ [cytosol] + Xanthine [cytosol]
   Genes: YP_100856.1

62. Xylotriose ABC transport
   ATP [cytosol] + H2O [cytosol] + Xylotriose [extracellular space] → ADP [cytosol] + H+ [cytosol] + Phosphate [cytosol] + Xylotriose [cytosol]

63. Oligo-xylan ABC transport
   ATP [cytosol] + H2O [cytosol] + Xylan (4 backbone units, 1 glcur side chain) [extracellular space] → ADP [cytosol] + H+ [cytosol] + Phosphate [cytosol] + Xylan (4 backbone units, 1 glcur side chain) [cytosol]

64. Xylobiose ABC transport
   ATP [cytosol] + H2O [cytosol] + Xylobiose [extracellular space] → ADP [cytosol] + H+ [cytosol] + Phosphate [cytosol] + Xylobiose [cytosol]

65. D-xylose transport in via proton symport
   H+ [extracellular space] + D-Xylose [extracellular space] → H+ [cytosol] + D-Xylose [cytosol]
   Genes: YP_099544.1 or YP_101656.1 or YP_101800.1

66. Zinc transport out via antiport
   Zinc [cytosol] + H+ [extracellular space] + Potassium [extracellular space] → H+ [cytosol] + Potassium [cytosol] + Zinc [extracellular space]
   Genes: YP_099966.1

67. Zinc transport via ABC system, EC 3.6.3.5
   ATP [cytosol] + H2O [cytosol] + Zinc [extracellular space] → ADP [cytosol] + H+ [cytosol] + Phosphate [cytosol] + Zinc [cytosol]
   Genes: YP_097362.1 and YP_097363.1 and YP_098006.1

Subsystem: Transport